output (mishakula-group/BioEMMA_article): curacin A biosynthesis
Organism: an organism or community that the file does not name
3 reactions and 4 genes.

1. malonyl-CoA carboxy-lyase (acetyl-CoA-forming), EC 4.1.1.9
   H+ + Malonyl-CoA → CO2 + Acetyl-CoA  (cytosol)
   Genes: BJKHBEAE_00184 or BJKHBEAE_00287 or BJKHBEAE_01368

2. Methylmalonyl-CoA carboxy-lyase, EC 4.1.1.9
   Methylmalonyl-CoA → CO2 + Propionyl-CoA  (cytosol)
   Genes: BJKHBEAE_00184 or BJKHBEAE_00287 or BJKHBEAE_01368 or BJKHBEAE_02380

3. methylmalonyl-CoA carboxy-lyase, EC 4.1.1.9
   H+ + L-methylmalonyl-CoA → CO2 + Propionyl-CoA  (cytosol)
   Genes: BJKHBEAE_00184 or BJKHBEAE_00287 or BJKHBEAE_01368 or BJKHBEAE_02380

Genes: BJKHBEAE_00184, BJKHBEAE_00287, BJKHBEAE_01368, BJKHBEAE_02380